N-acetylneuraminate and N-acetylmannosamine degradation II in an organism or community that the file does not name
Subsystem of GCF_000203855.3_ASM20385v3_genomic (zimmmermann-kogadeeva-group/GEMsembler), a genome-scale metabolic model of an organism or community that the file does not name. It holds 6 reactions and 2 genes.

1. N-acetyl-D-glucosamine 2-epimerase, EC 5.1.3.8
   N-Acetyl-D-glucosamine ⇌ N-Acetyl-D-mannosamine  (cytosol)
   Genes: NC_004567.2_3186245_3185505

2. N-Acetylneuraminate pyruvate-lyase (N-acetyl-D-mannosamine-forming), EC 4.1.3.3
   Neu5Ac ⇌ Pyruvate + N-Acetyl-D-mannosamine  (cytosol)
   Genes: NC_004567.2_3187596_3188417

3. N-Acetylneuraminate pyruvate-lyase (N-acetyl-D-mannosamine-forming), EC 4.1.3.3
   5-acetamido-3,5-dideoxy-D-glycero-alpha-D-galacto-non-2-ulopyranosonate ⇌ Pyruvate + N-Acetyl-D-mannosamine  (cytosol)
   Genes: NC_004567.2_3187596_3188417

4. N-Acetylneuraminate pyruvate-lyase (N-acetyl-D-mannosamine-forming), EC 4.1.3.3
   5-acetamido-3,5-dideoxy-D-glycero-beta-D-galacto-non-2-ulopyranosonate ⇌ Pyruvate + N-Acetyl-D-mannosamine  (cytosol)
   Genes: NC_004567.2_3187596_3188417

5. N-acetyl-D-glucosamine 2-epimerase, EC 5.1.3.8
   N-Acetyl-beta-D-glucosamine ⇌ N-Acetyl-D-mannosamine  (cytosol)
   Genes: NC_004567.2_3186245_3185505

6. N-Acyl-D-glucosamine 2-epimerase, EC 5.1.3.8
   N-Acyl-D-glucosamine ⇌ N-Acyl-D-mannosamine  (cytosol)
   Genes: NC_004567.2_3186245_3185505

Genes: NC_004567.2_3186245_3185505, NC_004567.2_3187596_3188417